CoA synthesis in Enterococcus faecalis DS16
Subsystem of AGORA2 Enterococcus faecalis DS16, a genome-scale metabolic model of Enterococcus faecalis DS16, version 2.01. It holds 9 reactions and 9 genes.

1. acyl-carrier protein synthase, EC 2.7.8.7
   apoprotein + CoA → acyl carrier protein + H+ + adenosine 3,5-bismonophosphate(4-)  (cytosol)
   Genes: UOC_RS06930

2. 2-dehydropantoate 2-reductase, EC 1.1.1.169
   2-Dehydropantoate + H+ + NADPH → NADP+ + (R)-Pantoate  (cytosol)
   Genes: 1158677.3.1400.peg or 1158677.3.1941.peg

3. Pantothenate Kinase, EC 2.7.1.33
   ATP + (R)-Pantothenate → D-4-Phosphopantothenate + ADP + H+  (cytosol)
   Genes: 1158677.3.169_7.peg

4. Phosphopantothenate-Cysteine Ligase, EC 6.3.2.-, 6.3.2.5
   D-4-Phosphopantothenate + ATP + L-cysteine → N-((R)-4-Phosphopantothenoyl)-L-cysteine + AMP + H+ + Diphosphate  (cytosol)
   Genes: UOC_RS14320

5. Phosphopantothenoylcysteine Decarboxylase, EC 4.1.1.36
   N-((R)-4-Phosphopantothenoyl)-L-cysteine + H+ → CO2 + Pantetheine 4-phosphate  (cytosol)
   Genes: 1158677.3.2093.peg

6. Phosphopantetheine Adenylyltransferase (Ec 2.7.7.3)
   ATP + H+ + Pantetheine 4-phosphate → Dephospho-CoA + Diphosphate  (cytosol)
   Genes: 1158677.3.1947_15.peg

7. Dephospho Coenzyme A Kinase, EC 2.7.1.24
   ATP + Dephospho-CoA → ADP + CoA + H+  (cytosol)
   Genes: 1158677.3.678_12.peg

8. ATP:Pantothenate 4-Phosphotransferase, EC 2.7.1.33
   ATP + pantetheine ⇌ ADP + H+ + Pantetheine 4-phosphate  (cytosol)
   Genes: 1158677.3.169_7.peg

9. (R)-4-Phosphopantothenate:L-Cysteine Ligase Ec:6.3.2.5
   D-4-Phosphopantothenate + CTP + L-cysteine → N-((R)-4-Phosphopantothenoyl)-L-cysteine + CMP + H+ + Diphosphate  (cytosol)
   Genes: 1158677.3.2092.peg